One subsystem of Vculicisfloridensis (maureencarey/paradigm), a genome-scale metabolic model of an organism or community that the file does not name: 7 reactions and 9 genes.
The model file names no subsystems; reactions are grouped by the subsystem or pathway that their identifiers have in BiGG, VMH, KEGG or MetaCyc, so a group may be only a fragment of its pathway.

- H+ + NADPH + Oxidized thioredoxin -> NADP+ + Reduced thioredoxin in the cytosol. Thioredoxin reductase (NADPH) (EC 1.6.4.5, 1.8.1.9), encoded by VCUG_00060-t26_1-p1 or VCUG_01217-t26_1-p1. KEGG R02016; MetaNetX MNXR104766.
- Glycerol 3-phosphate + Menaquinone 8 -> Dihydroxyacetone phosphate + Menaquinol 8 in the cytosol. Glycerol-3-phosphate dehydrogenase (menaquinone-8), encoded by VCUG_00625-t26_1-p1. Rhea 29225, 29223; MetaNetX MNXR99881.
- Glycerol 3-phosphate + Ubiquinone-8 -> Dihydroxyacetone phosphate + Ubiquinol-8 in the cytosol. Glycerol-3-phosphate dehydrogenase (ubiquinone-8), encoded by VCUG_00625-t26_1-p1. Rhea 28752, 28751; MetaNetX MNXR99880.
- 2 H+ [cytosol] + 0.5 O2 [cytosol] + Ubiquinol-8 [cytosol] -> H2O [cytosol] + 2 H+ [extracellular space] + Ubiquinone-8 [cytosol]. Cytochrome oxidase bd (ubiquinol-8: 2 protons), encoded by VCUG_00411-t26_1-p1. MetaNetX MNXR97031.
- ATP [cytosol] + Calcium [extracellular space] + H2O [cytosol] -> ADP [cytosol] + Calcium [cytosol] + H+ [cytosol] + Phosphate [cytosol]. Calcium transport via ABC system (EC 3.6.3.8), encoded by VCUG_00416-t26_1-p1. Rhea 18106, 18108; MetaNetX MNXR96434.
- 2-Demethylmenaquinone 8 + Glycerol 3-phosphate -> 2-Demethylmenaquinol 8 + Dihydroxyacetone phosphate in the cytosol. Glycerol-3-phosphate dehydrogenase (demethylmenaquinone-8) (EC 1.1.99.5), encoded by VCUG_00625-t26_1-p1. MetaNetX MNXR99882.
- ADP [cytosol] + 4 H+ [extracellular space] + Phosphate [cytosol] -> ATP [cytosol] + H2O [cytosol] + 3 H+ [cytosol]. ATP synthase (four protons for one ATP) (EC 3.6.3.14), encoded by (VCUG_00363-t26_1-p1 and VCUG_00639-t26_1-p1 and VCUG_01122-t26_1-p1 and VCUG_02389-t26_1-p1) or (VCUG_00363-t26_1-p1 and VCUG_00639-t26_1-p1 and VCUG_01122-t26_1-p1) or (VCUG_00363-t26_1-p1 and VCUG_01122-t26_1-p1 and VCUG_02389-t26_1-p1) or (VCUG_00363-t26_1-p1 and VCUG_01122-t26_1-p1) or (VCUG_01122-t26_1-p1 and VCUG_01122-t26_1-p1) or VCUG_01122-t26_1-p1 or VCUG_02389-t26_1-p1. MetaNetX MNXR96136.

Genes: VCUG_00060-t26_1-p1, VCUG_01217-t26_1-p1, VCUG_00625-t26_1-p1, VCUG_00411-t26_1-p1, VCUG_00416-t26_1-p1, VCUG_00363-t26_1-p1, VCUG_00639-t26_1-p1, VCUG_01122-t26_1-p1, VCUG_02389-t26_1-p1

Subsystem: Oxidative Phosphorylation